v4.1.2 (JBiaggi/GECKO): Monobactam biosynthesis
Organism: Yarrowia lipolytica
3 reactions and 3 genes.

- 0.0670277 prot_Q6C9F1 + ATP + L-aspartate → 4-phospho-L-aspartate + ADP in the cytoplasm. aspartate kinase (EC 2.7.2.4), encoded by YALI0D11704g. PMID 9315655. Reaction included due to orthology and bidirectional BLAST with S. cerevisiae gene, added by getModelFromHomology
- 0.0328973 prot_Q6C968 + 4-phospho-L-aspartate + H+ + NADPH → L-aspartate 4-semialdehyde + NADP(+) + phosphate in the cytoplasm. aspartate-semialdehyde dehydrogenase (EC 1.2.1.11), encoded by YALI0D13596g. PMID 2570346. Reaction included due to orthology and bidirectional BLAST with S. cerevisiae gene, added by getModelFromHomology
- 0.728985 prot_Q6CFD2 + ATP + H+ + sulphate → 5'-adenylyl sulfate + diphosphate in the cytoplasm. sulfate adenylyltransferase (EC 2.7.7.4), encoded by YALI0B08184g. PMID 197388. Reaction included due to orthology and bidirectional BLAST with S. cerevisiae gene, added by getModelFromHomology

Genes: YALI0D11704g, YALI0D13596g, YALI0B08184g